Cardiolipin Biosynthesis CL(i-12:0/i-22:0/i-19:0/i-12:0) (SMP0054533, PW055441)

Organism: Homo sapiens
Category: Disease

Summary
Cardiolipin (CL) is an important component of the inner mitochondrial membrane where it constitutes about 20% of the total lipid composition. It is essential for the optimal function of numerous enzymes that are involved in mitochondrial energy metabolism. (Wikipedia) Cardiolipin biosynthesis occurs mainly in the mitochondria, but there also exists an alternative synthesis route for CDP-diacylglycerol that takes place in the endoplasmic reticulum. This second route may supplement this pathway. All membrane-localized enzymes are coloured dark green in the image. First, dihydroxyacetone phosphate (or glycerone phosphate) from glycolysis is used by the cytosolic enzyme glycerol-3-phosphate dehydrogenase [NAD(+)] to synthesize sn-glycerol 3-phosphate. Second, the mitochondrial outer membrane enzyme glycerol-3-phosphate acyltransferase esterifies an acyl-group to the sn-1 position of sn-glycerol 3-phosphate to form 1-acyl-sn-glycerol 3-phosphate (lysophosphatidic acid or LPA). Third, the enzyme 1-acyl-sn-glycerol-3-phosphate acyltransferase converts LPA into phosphatidic acid (PA or 1,2-diacyl-sn-glycerol 3-phosphate) by esterifying an acyl-group to the sn-2 position of the glycerol backbone. PA is then transferred to the inner mitochondrial membrane to continue cardiolipin synthesis. Fourth, magnesium-dependent phosphatidate cytidylyltransferase catalyzes the conversion of PA into CDP-diacylglycerol. Fifth, CDP-diacylglycerol--glycerol-3-phosphate 3-phosphatidyltransferase synthesizes phosphatidylglycerophosphate (PGP). Sixth, phosphatidylglycerophosphatase and protein-tyrosine phosphatase dephosphorylates PGP to form phosphatidylglycerol (PG). Last, cardiolipin synthase catalyzes the synthesis of cardiolipin by transferring a phosphatidyl group from a second CDP-diacylglycerol to PG. It requires a divalent metal cation cofactor. Newly synthesized cardiolipins undergo remodeling, a process carried out by the enzyme tafazzin. A mutated tafazzin gene disrupts this post-synthetic remodeling and causes Barth syndrome (BTHS), an X-linked human disease (PMID: 16973164). BTHS patients seem to lack acyl specificity and consequently, many potential cardiolipin species can exist (PMID: 16226238).

Proteins
Phosphatidate cytidylyltransferase 2 (CDS2, O95674); Cardiolipin synthase (CRLS1, Q9UJA2); CDP-diacylglycerol--glycerol-3-phosphate 3-phosphatidyltransferase, mitochondrial (PGS1, Q32NB8); Glycerol-3-phosphate acyltransferase 1, mitochondrial (GPAM, Q9HCL2); Glycerol-3-phosphate dehydrogenase [NAD(+)], cytoplasmic (GPD1, P21695); Phosphatidylglycerophosphatase and protein-tyrosine phosphatase 1 (PTPMT1, Q8WUK0); 1-acyl-sn-glycerol-3-phosphate acyltransferase epsilon (AGPAT5, Q9NUQ2)

Metabolites
CDP-DG(i-12:0/i-22:0); CDP-DG(i-19:0/i-12:0); CL(i-12:0/i-22:0/i-19:0/i-12:0); Coenzyme A; Cytidine monophosphate; Cytidine triphosphate; Dihydroxyacetone phosphate; Glycerol 3-phosphate; Hydrogen Ion; Isodocosanoyl-CoA; Isododecanoyl-CoA; LPA(i-12:0/0:0); NAD; NADH; PA(i-12:0/i-22:0); PG(i-12:0/i-22:0); PGP(i-12:0/i-22:0); Phosphate; Pyrophosphate; Water

Steps
1. NADH + Dihydroxyacetone phosphate + Hydrogen Ion => NAD + Glycerol 3-phosphate; catalysed by Glycerol-3-phosphate dehydrogenase [NAD(+)], cytoplasmic (GPD1)
2. Isododecanoyl-CoA + Glycerol 3-phosphate => Coenzyme A + LPA(i-12:0/0:0); catalysed by Glycerol-3-phosphate acyltransferase 1, mitochondrial (GPAM)
3. LPA(i-12:0/0:0) + Isodocosanoyl-CoA => Coenzyme A + PA(i-12:0/i-22:0); catalysed by 1-acyl-sn-glycerol-3-phosphate acyltransferase epsilon (AGPAT5)
4. PA(i-12:0/i-22:0) + Cytidine triphosphate => CDP-DG(i-12:0/i-22:0) + Pyrophosphate; catalysed by Phosphatidate cytidylyltransferase 2 (CDS2); EC 2.7.7.41
5. CDP-DG(i-12:0/i-22:0) + Glycerol 3-phosphate => Cytidine monophosphate + PGP(i-12:0/i-22:0); catalysed by CDP-diacylglycerol--glycerol-3-phosphate 3-phosphatidyltransferase, mitochondrial (PGS1); EC 2.7.8.5
6. Water + PGP(i-12:0/i-22:0) => PG(i-12:0/i-22:0) + Phosphate; catalysed by Phosphatidylglycerophosphatase and protein-tyrosine phosphatase 1 (PTPMT1)
7. PG(i-12:0/i-22:0) + CDP-DG(i-19:0/i-12:0) => Cytidine monophosphate + CL(i-12:0/i-22:0/i-19:0/i-12:0); catalysed by Cardiolipin synthase (CRLS1)

Linked pathways
Glycolysis via Dihydroxyacetone phosphate

References
PMID 16678169, PMID 21173190, PMID 22409430, PMID 18238778, PMID 16460752, PMID 24549054, PMID 7772607, PMID 14702039, PMID 17974005